Path2Models BMID000000141162: Carbon fixation in photosynthetic organisms
Organism: Pseudomonas aeruginosa (strain PA7)
19 reactions and 30 genes.
The model assigns no subsystems; reactions are grouped by the KEGG pathway of their KEGG reaction, so a group may be only a fragment of its pathway. Arrows are two-way because the pipeline did not curate directions.

- D-fructofuranose 1,6-bisphosphate(4-) <=> D-glyceraldehyde 3-phosphate + glycerone phosphate in the intracellular. D-fructose-1,6-bisphosphate D-glyceraldehyde-3-phosphate-lyase (glycerone-phosphate-forming) (EC 4.1.2.13), encoded by PSPA7_0658 or MetaCyc_GHMY_2001_MONOMER or MetaCyc_GHMY_658_MONOMER. KEGG R01068, R01070.
- H(+) + NADH(2-) + 3-phosphonato-D-glyceroyl phosphate(4-) <=> D-glyceraldehyde 3-phosphate + NAD(+) + phosphate in the intracellular. D-glyceraldehyde-3-phosphate:NAD+ oxidoreductase (phosphorylating) (EC 1.2.1.12, 1.2.1.13, 1.2.1.59), encoded by PSPA7_1932 or PSPA7_2158 or MetaCyc_GHMY_2158_MONOMER or MetaCyc_GHMY_2936_MONOMER. KEGG R01061.
- glycerone phosphate <=> D-glyceraldehyde 3-phosphate in the intracellular. D-glyceraldehyde-3-phosphate aldose-ketose-isomerase (EC 5.3.1.1), encoded by PSPA7_5468 or MetaCyc_GHMY_5467_MONOMER. KEGG R01015.
- sedoheptulose 7-phosphate(2-) + D-glyceraldehyde 3-phosphate <=> D-xylulose 5-phosphate(2-) + D-ribose 5-phosphate in the intracellular. Sedoheptulose-7-phosphate:D-glyceraldehyde-3-phosphate glycolaldehyde transferase (EC 2.2.1.1), encoded by PSPA7_0651 or MetaCyc_GHMY_651_MONOMER. KEGG R01641.
- D-ribulose 5-phosphate(2-) <=> D-ribose 5-phosphate in the intracellular. D-ribose-5-phosphate aldose-ketose-isomerase (EC 5.3.1.20, 5.3.1.6), encoded by PSPA7_0422 or MetaCyc_GHMY_422_MONOMER. KEGG R01056.
- D-xylulose 5-phosphate(2-) <=> D-ribulose 5-phosphate(2-) in the intracellular. D-Ribulose-5-phosphate 3-epimerase (EC 5.1.3.1), encoded by PSPA7_0751 or MetaCyc_GHMY_751_MONOMER. KEGG R01529.
- D-xylulose 5-phosphate(2-) + D-erythrose 4-phosphate(2-) <=> D-glyceraldehyde 3-phosphate + beta-D-fructofuranose 6-phosphate(2-) in the intracellular. D-Fructose 6-phosphate:D-glyceraldehyde-3-phosphate glycolaldehyde transferase (EC 2.2.1.1), encoded by PSPA7_0651 or MetaCyc_GHMY_651_MONOMER. KEGG R01067, R01830.
- H(+) + 3-phosphonato-D-glyceroyl phosphate(4-) + NADPH <=> NADP(+) + D-glyceraldehyde 3-phosphate + phosphate in the intracellular. D-glyceraldehyde-3-phosphate:NADP+ oxidoreductase (phosphorylating) (EC 1.2.1.13, 1.2.1.59), encoded by PSPA7_1932 or PSPA7_2158 or MetaCyc_GHMY_2158_MONOMER or MetaCyc_GHMY_2936_MONOMER. KEGG R01063.
- CO(2) + pyruvate + NADPH <=> NADP(+) + (S)-malate in the intracellular. (S)-Malate:NADP+ oxidoreductase(oxaloacetate-decarboxylating) (EC 1.1.1.38, 1.1.1.39, 1.1.1.40, 4.1.1.3), encoded by PSPA7_5783 or MetaCyc_GHMY_1656_MONOMER or MetaCyc_GHMY_5782_MONOMER. KEGG R00216.
- NAD(+) + (S)-malate <=> NADH(2-) + CO(2) + pyruvate in the intracellular. (S)-malate:NAD+ oxidoreductase (decarboxylating) (EC 1.1.1.38, 1.1.1.39, 1.1.1.40, 4.1.1.3), encoded by PSPA7_1656 or PSPA7_5783 or MetaCyc_GHMY_1656_MONOMER or MetaCyc_GHMY_5782_MONOMER. KEGG R00214.
- CO(2) + ADP + phosphoenolpyruvate <=> ATP + oxaloacetate in the intracellular. ATP:oxaloacetate carboxy-lyase (transphosphorylating;phosphoenolpyruvate-forming) (EC 4.1.1.49), encoded by PSPA7_5935 or PSPA7_1451 or MetaCyc_GHMY_1451_MONOMER or MetaCyc_GHMY_5934_MONOMER. KEGG R00341.
- H(+) + oxaloacetate + phosphate <=> CO(2) + H2O + phosphoenolpyruvate in the intracellular. phosphate:oxaloacetate carboxy-lyase (adding phosphate;phosphoenolpyruvate-forming) (EC 4.1.1.31), encoded by PSPA7_1451 or PSPA7_5935. KEGG R00345.
- oxaloacetate + L-glutamate <=> 2-oxoglutarate + L-aspartate(1-) in the intracellular. L-Aspartate:2-oxoglutarate aminotransferase (EC 2.6.1.1), encoded by PSPA7_2327 or MetaCyc_GHMY_5708_MONOMER. KEGG R00355.
- pyruvate + L-glutamate <=> 2-oxoglutarate + L-alanine zwitterion in the intracellular. L-Alanine:2-oxoglutarate aminotransferase (EC 2.6.1.2), encoded by PSPA7_2327. KEGG R00258.
- H(+) + oxaloacetate + NADPH <=> NADP(+) + (S)-malate in the intracellular. (S)-malate:NADP+ oxidoreductase (EC 1.1.1.299, 1.1.1.82), encoded by MetaCyc_GHMY_1656_MONOMER. KEGG R00343.
- H(+) + NADH(2-) + oxaloacetate <=> NAD(+) + (S)-malate in the intracellular. (S)-malate:NAD+ oxidoreductase (EC 1.1.1.299, 1.1.1.37, 1.1.1.38), encoded by MetaCyc_GHMY_4140_MONOMER. KEGG R00342.
- H2O + D-fructofuranose 1,6-bisphosphate(4-) <=> beta-D-fructofuranose 6-phosphate(2-) + phosphate in the intracellular. D-Fructose-1,6-bisphosphate 1-phosphohydrolase (EC 3.1.3.11), encoded by PSPA7_5843 or MetaCyc_GHMY_5842_MONOMER. KEGG R00762, R04780.
- D-erythrose 4-phosphate(2-) + glycerone phosphate <=> sedoheptulose 1,7-bisphosphate(4-) in the intracellular. Sedoheptulose 1,7-bisphosphate D-glyceraldehyde-3-phosphate-lyase (EC 4.1.2.-, 4.1.2.13), encoded by PSPA7_0658. KEGG R01829.
- 3-phosphonato-D-glyceroyl phosphate(4-) + ADP <=> 3-phospho-D-glycerate + ATP in the intracellular. ATP:3-phospho-D-glycerate 1-phosphotransferase (EC 2.7.2.3), encoded by PSPA7_0655 or MetaCyc_GHMY_655_MONOMER. KEGG R01512.